# Thiamine metabolism - Staphylococcus aureus subsp. aureus TW20 (MRSA)
KEGG pathway suw00730
Organism: Staphylococcus aureus subsp. aureus TW20 (MRSA) (Prokaryotes > Bacteria > Bacilli > Staphylococcus)
Derived from the reference map by orthology, which does not show that the pathway is active here.
Class: Metabolism > Metabolism of cofactors and vitamins

## Thiamine salvage pathway, HMP/HET => TMP (module M00899, complete in this genome)
(1) 5-(2-Hydroxyethyl)-4-methylthiazole => 4-Methyl-5-(2-phosphooxyethyl)thiazole. ATP + 5-(2-Hydroxyethyl)-4-methylthiazole <=> ADP + 4-Methyl-5-(2-phosphooxyethyl)thiazole (R04448, EC 2.7.1.50). Catalysed by hydroxyethylthiazole kinase: thiM (SATW20_22310).
(2) New starting compound: 4-Amino-5-hydroxymethyl-2-methylpyrimidine => 4-Amino-2-methyl-5-(phosphooxymethyl)pyrimidine. ATP + 4-Amino-5-hydroxymethyl-2-methylpyrimidine <=> ADP + 4-Amino-2-methyl-5-(phosphooxymethyl)pyrimidine (R03471, EC 2.7.1.49). Catalysed by hydroxymethylpyrimidine/phosphomethylpyrimidine kinase: thiD (SATW20_22320).
(3) 4-Amino-2-methyl-5-(phosphooxymethyl)pyrimidine => 4-Amino-5-hydroxymethyl-2-methylpyrimidine diphosphate. ATP + 4-Amino-2-methyl-5-(phosphooxymethyl)pyrimidine <=> ADP + 4-Amino-5-hydroxymethyl-2-methylpyrimidine diphosphate (R04509, EC 2.7.4.7). Catalysed by hydroxymethylpyrimidine/phosphomethylpyrimidine kinase: thiD.
(4) 4-Amino-5-hydroxymethyl-2-methylpyrimidine diphosphate + 4-Methyl-5-(2-phosphooxyethyl)thiazole => Thiamin monophosphate. 4-Amino-5-hydroxymethyl-2-methylpyrimidine diphosphate + 4-Methyl-5-(2-phosphooxyethyl)thiazole <=> Diphosphate + Thiamin monophosphate (R03223, EC 2.5.1.3). Catalysed by thiamine-phosphate pyrophosphorylase: thiE (SATW20_22300).

## Further reactions
- Adenylyl-[sulfur-carrier protein] => Thiocarboxy-[sulfur-carrier protein]. [Enzyme]-S-sulfanylcysteine + Adenylyl-[sulfur-carrier protein] + Reduced acceptor <=> AMP + Thiocarboxy-[sulfur-carrier protein] + [Enzyme]-cysteine + Acceptor (R07461, EC 2.8.1.4). Catalysed by tRNA uracil 4-sulfurtransferase: thiI (SATW20_17060).
- 4-Amino-5-hydroxymethyl-2-methylpyrimidine diphosphate + 2-(2-Carboxy-4-methylthiazol-5-yl)ethyl phosphate => Thiamin monophosphate. 4-Amino-5-hydroxymethyl-2-methylpyrimidine diphosphate + 2-(2-Carboxy-4-methylthiazol-5-yl)ethyl phosphate <=> Thiamin monophosphate + Diphosphate + CO2 (R10712, EC 2.5.1.3). Catalysed by thiamine-phosphate pyrophosphorylase: thiE.
- Thiamin monophosphate => Thiamine. Thiamin monophosphate + H2O <=> Thiamine + Orthophosphate (R02135, EC 3.1.3.1, 3.1.3.100). Catalysed by alkaline phosphatase: phoB (SATW20_27650); ribosome biogenesis GTPase / thiamine phosphate phosphatase: rsgA (SATW20_12150).
- Thiamine => Thiamin diphosphate. ATP + Thiamine <=> AMP + Thiamin diphosphate (R00619, EC 2.7.6.2). Catalysed by thiamine pyrophosphokinase: thiN (SATW20_12170).
- Thiamin diphosphate => Thiamin monophosphate. Thiamin diphosphate + H2O <=> Thiamin monophosphate + Orthophosphate (R00615, EC 3.6.1.-). Catalysed by ribosome biogenesis GTPase / thiamine phosphate phosphatase: rsgA.
- Thiamin diphosphate => Thiamin triphosphate. Thiamin diphosphate + ADP <=> Thiamin triphosphate + AMP (R11319, EC 2.7.4.3). Catalysed by adenylate kinase: adk (SATW20_23630).
- Thiamine => 4-Amino-5-hydroxymethyl-2-methylpyrimidine + 5-(2-Hydroxyethyl)-4-methylthiazole. Thiamine + H2O <=> 4-Amino-5-hydroxymethyl-2-methylpyrimidine + 5-(2-Hydroxyethyl)-4-methylthiazole + H+ (R02133, EC 3.5.99.2). Catalysed by thiaminase (transcriptional activator TenA): tenA (SATW20_22330).
- 4-Amino-5-aminomethyl-2-methylpyrimidine => 4-Amino-5-hydroxymethyl-2-methylpyrimidine. 4-Amino-5-aminomethyl-2-methylpyrimidine + H2O <=> 4-Amino-5-hydroxymethyl-2-methylpyrimidine + Ammonia (R09993, EC 3.5.99.2). Catalysed by thiaminase (transcriptional activator TenA): tenA.
- [Enzyme]-cysteine + L-Cysteine => [Enzyme]-S-sulfanylcysteine. [Enzyme]-cysteine + L-Cysteine <=> [Enzyme]-S-sulfanylcysteine + L-Alanine (R07460, EC 2.8.1.7). Catalysed by cysteine desulfurase: SATW20_16170, SATW20_17070.

## Modules complete in this genome
- Thiamine salvage pathway, HMP/HET => TMP (M00899)
